Biotin metabolism in Escherichia coli O08
Subsystem of AGORA2 Escherichia coli O08, a genome-scale metabolic model of Escherichia coli O08, version 2.01. It holds 19 reactions and 12 genes.

reaction | equation | compartment | EC | gene rule | PMID
AOXSr: 8-amino-7-oxononanoate synthase | L-alanine + proton + Pimeloyl-CoA <-> 8-Amino-7-oxononanoate + Carbon dioxide + Coenzyme A | cytosol | 2.3.1.47 | - | -
AMAOTr: adenosylmethionine-8-amino-7-oxononanoate transaminase | 8-Amino-7-oxononanoate + S-Adenosyl-L-methionine <-> S-Adenosyl-4-methylthio-2-oxobutanoate + 7,8-Diaminononanoate | cytosol | 2.6.1.62 | 1227814.3.727.peg | -
DBTS: dethiobiotin synthase | ATP + Carbon dioxide + 7,8-Diaminononanoate -> ADP + Dethiobiotin + 3 proton + hydrogenphosphate | cytosol | 6.3.3.3 | 1227814.3.1540.peg or 1227814.3.731.peg | -
BTS4: Biotin synthase | S-Adenosyl-L-methionine + Dethiobiotin + Sulfur -> Biotin + 5-Deoxyadenosine + proton + L-methionine | cytosol | 2.8.1.6 | 1227814.3.728.peg | -
BAAH: Biotin-amide amidohydrolase | Biotin amide + Water <-> Biotin + Ammonium | cytosol | - | C202_RS04860 or WP_001389399.1 | -
BSORx: Biotin sulfoxide reductase | d-biotin d-sulfoxide + proton + Nicotinamide adenine dinucleotide - reduced -> Biotin + Water + Nicotinamide adenine dinucleotide | cytosol | 1.-.-.- | C202_RS06915 | -
BSORy: Biotin sulfoxide reductase | d-biotin d-sulfoxide + proton + Nicotinamide adenine dinucleotide phosphate - reduced -> Biotin + Water + Nicotinamide adenine dinucleotide phosphate | cytosol | 1.-.-.- | C202_RS06915 | -
BTNCLi: biotin-carboxyl-carrier-protein:carbon-dioxide ligase (ADP-forming) | Holocarboxylase (biotin covalent bound to Lys residue of apoC) + ATP + Bicarbonate -> ADP + Carboxybiotin-carboxyl-carrier protein + proton + hydrogenphosphate | cytosol | - | (C202_RS08310 and C202_RS04780 and C202_RS08315 and unknown gene) or WP_000815522.1 | -
BTND1: Biotinidase (Biotin) | Biocytin + Water -> Biotin + L-lysine | cytosol | 3.5.1.12 | C202_RS04860 or WP_001389399.1 | -
MALCOAMT: Malonyl-CoA methyltransferase BioC | S-Adenosyl-L-methionine + Malonyl-CoA -> S-Adenosyl-L-homocysteine + Malonyl-CoA methyl ester | cytosol | 2.1.1.197 | - | -
MALCOACD: Malonyl-CoA condensation catalyzed by FabH | proton + Malonyl-[acyl-carrier protein] + Malonyl-CoA methyl ester -> 3-ketoglutaryl-ACP methyl ester + Carbon dioxide + Coenzyme A | cytosol | - | - | -
3OAACPR1: 3-ketoacyl-ACP-reductase (FabG) | 3-ketoglutaryl-ACP methyl ester + proton + Nicotinamide adenine dinucleotide phosphate - reduced -> 3-hydroxyglutaryl-ACP methyl ester + Nicotinamide adenine dinucleotide phosphate | cytosol | - | - | -
3HACPR1: 3-hydroxyacyl-ACP-dehydratase (FabZ) | 3-hydroxyglutaryl-ACP methyl ester -> Enoylglutaryl-ACP methyl ester + Water | cytosol | - | - | -
EACPR1: Enoyl-ACP-reductase (FabI) | Enoylglutaryl-ACP methyl ester + proton + Nicotinamide adenine dinucleotide phosphate - reduced -> Glutaryl-ACP methyl ester + Nicotinamide adenine dinucleotide phosphate | cytosol | - | - | -
GACPCD: Glutaryl-ACP condensation catalyzed by FabB or FabF | Glutaryl-ACP methyl ester + proton + Malonyl-[acyl-carrier protein] -> 3-ketopimeloyl-ACP methyl ester + acyl carrier protein + Carbon dioxide | cytosol | - | - | -
3OAACPR2: 3-ketoacyl-ACP-reductase (FabG) | 3-ketopimeloyl-ACP methyl ester + proton + Nicotinamide adenine dinucleotide phosphate - reduced -> 3-hydroxypimeloyl-ACP methyl ester + Nicotinamide adenine dinucleotide phosphate | cytosol | - | - | -
3HACPR2: 3-hydroxyacyl-ACP-dehydratase (FabZ) | 3-hydroxypimeloyl-ACP methyl ester -> Enoylpimeloyl-ACP methyl ester + Water | cytosol | - | - | -
EACPR2: Enoyl-ACP-reductase (FabI) | Enoylpimeloyl-ACP methyl ester + proton + Nicotinamide adenine dinucleotide phosphate - reduced -> Nicotinamide adenine dinucleotide phosphate + Pimeloyl-ACP methyl ester | cytosol | - | - | -
PMACPME: Cleavage of ester from pimeloyl-ACP methyl ester (BioH) | Water + Pimeloyl-ACP methyl ester -> proton + methanol + Pimeloyl-ACP | cytosol | 3.1.1.85 | 1227814.3.3394_4.peg | -

Genes: 1227814.3.727.peg, C202_RS04860, WP_001389399.1, C202_RS06915, C202_RS08310, C202_RS04780, C202_RS08315, WP_000815522.1, 1227814.3.728.peg, 1227814.3.1540.peg, 1227814.3.731.peg, 1227814.3.3394_4.peg